Ubiquinone and other terpenoid-quinone biosynthesis in Escherichia coli MP021552 7
Subsystem of AGORA2 Escherichia coli MP021552 7, a genome-scale metabolic model of Escherichia coli MP021552 7, version 2.01. It holds 28 reactions and 17 genes.

reaction | equation | compartment | EC | gene rule | PMID
oxidoreductase | 2-Octaprenyl-3-methyl-6-methoxy-1,4-benzoquinone + Nicotinamide adenine dinucleotide phosphate - reduced + O2 => Water + Nicotinamide adenine dinucleotide phosphate + 2-Octaprenyl-3-methyl-5-hydroxy-6-methoxy-1,4-benzoquinone | cytosol | 1.14.13.- | 1116132.3.1290_16.peg | -
3-demethylubiquinone-9 3-o-methyltransferase | S-Adenosyl-L-methionine + 2-Octaprenyl-3-methyl-5-hydroxy-6-methoxy-1,4-benzoquinone <=> S-Adenosyl-L-homocysteine + Ubiquinone-8 | cytosol | 2.1.1.64 | 1116132.3.3160_11.peg or 1116132.3.3160_11.peg | -
S-adenosylmethione,2-demthylmenaquinone methyltransferase (menaquinone 7) | S-Adenosyl-L-homocysteine + Menaquinol 7 + Nicotinamide adenine dinucleotide phosphate => 2-Demethylmenaquinone 7 + S-Adenosyl-L-methionine + Nicotinamide adenine dinucleotide phosphate - reduced | cytosol | - | - | -
1,4-dihydroxy-2-naphthoate polyprenyltransferase | 2-Demethylmenaquinone 7 + Carbon dioxide + Nicotinamide adenine dinucleotide - reduced + Diphosphate => 1,4-Dihydroxy-2-naphthoate + all-trans-Heptaprenyl diphosphate + Nicotinamide adenine dinucleotide | cytosol | 2.5.1.74 | - | -
1,4-dihydroxy-2-naphthoate octaprenyltransferase | 1,4-Dihydroxy-2-naphthoate + all-trans-Octaprenyl diphosphate => 2-Demethylmenaquinone 8 + Carbon dioxide + proton + Diphosphate | cytosol | - | 1116132.3.5020.peg | -
S-adenosylmethione:2-demthylmenaquinone methyltransferase (menaquinone 8) | 2-Demethylmenaquinone 8 + S-Adenosyl-L-methionine <=> S-Adenosyl-L-homocysteine + proton + Menaquinone 8 | cytosol | - | 1116132.3.4919.peg | -
1,4-dihydroxy-2-naphthoate octaprenyltransferase | 1,4-Dihydroxy-2-naphthoate + proton + all-trans-Octaprenyl diphosphate => 2-Demethylmenaquinol 8 + Carbon dioxide + Diphosphate | cytosol | 2.5.1.74 | - | -
S-adenosylmethione:2-demthylmenaquinole methyltransferase (menaquinone 8) | 2-Demethylmenaquinol 8 + S-Adenosyl-L-methionine => S-Adenosyl-L-homocysteine + proton + Menaquinol 8 | cytosol | 2.1.1.163 | - | -
3-Dimethylubiquinonol 3-methyltransferase | 2-Octaprenyl-3-methyl-5-hydroxy-6-methoxy-1,4-benzoquinol + S-Adenosyl-L-methionine => S-Adenosyl-L-homocysteine + proton + Ubiquinol-8 | cytosol | 2.1.1.64 | - | -
2-octaprenyl-6-hydroxyphenol methylase | 2-Octaprenyl-6-hydroxyphenol + S-Adenosyl-L-methionine => 2-Octaprenyl-6-methoxyphenol + S-Adenosyl-L-homocysteine + proton | cytosol | 2.1.1.222, 2.1.1.64 | 1116132.3.3160_11.peg or 1116132.3.3160_11.peg | -
2-octaprenyl-6-methoxyphenol hydroxylase | 2-Octaprenyl-6-methoxyphenol + O2 => 2-Octaprenyl-6-methoxy-1,4-benzoquinone + Water | cytosol | 1.14.13.- | 1116132.3.3850.peg | -
2-octaprenyl-6-methoxyphenol hydroxylase (anaerobic) | 2-Octaprenyl-6-methoxyphenol + 2 ATP + 3 Water + Nicotinamide adenine dinucleotide => 2-Octaprenyl-6-methoxy-1,4-benzoquinol + 2 ADP + 3 proton + Nicotinamide adenine dinucleotide - reduced + 2 hydrogenphosphate | cytosol | 1.14.13.- | - | -
2-Octaprenyl-6-methoxy-benzoquinol methylase | 2-Octaprenyl-6-methoxy-1,4-benzoquinol + S-Adenosyl-L-methionine => 2-Octaprenyl-3-methyl-6-methoxy- 1,4-benzoquinol + S-Adenosyl-L-homocysteine + proton | cytosol | 2.1.1.201 | - | -
2-Octaprenyl-3-methyl-6-methoxy-1,4-benzoquinol hydroxylase (anaerobic) | 2-Octaprenyl-3-methyl-6-methoxy- 1,4-benzoquinol + 2 ATP + 3 Water + Nicotinamide adenine dinucleotide => 2-Octaprenyl-3-methyl-5-hydroxy-6-methoxy-1,4-benzoquinol + 2 ADP + 3 proton + Nicotinamide adenine dinucleotide - reduced + 2 hydrogenphosphate | cytosol | 1.14.13.- | - | -
Chorismate pyruvate lyase | chorismate => 4-hydroxybenzoate + Pyruvate | cytosol | 4.1.3.40 | 1116132.3.5147_1.peg | -
Hydroxybenzoate octaprenyltransferase | 4-hydroxybenzoate + all-trans-Octaprenyl diphosphate => 3-Octaprenyl-4-hydroxybenzoate + Diphosphate | cytosol | 2.5.1.39 | 1116132.3.5148_4.peg | -
Octaprenyl-hydroxybenzoate decarboxylase | 3-Octaprenyl-4-hydroxybenzoate + proton => 2-Octaprenylphenol + Carbon dioxide | cytosol | 4.1.1.- | 1116132.3.4928_6.peg | -
R04987 | 2-Octaprenylphenol + proton + Nicotinamide adenine dinucleotide phosphate - reduced + O2 => 2-Octaprenyl-6-hydroxyphenol + Water + Nicotinamide adenine dinucleotide phosphate | cytosol | 1.14.13.- | 1116132.3.3849.peg | -
2-Octaprenylphenol hydroxylase (anaerobic) | 2-Octaprenylphenol + 2 ATP + 3 Water + Nicotinamide adenine dinucleotide => 2-Octaprenyl-6-hydroxyphenol + 2 ADP + 3 proton + Nicotinamide adenine dinucleotide - reduced + 2 hydrogenphosphate | cytosol | - | - | -
2 succinyl 6 hydroxy 2 4 cyclohexadiene 1 carboxylate synthase | 2-Oxoglutarate + proton + Isochorismate <=> 2-Succinyl-6-hydroxy-2,4-cyclohexadiene-1-carboxylate + Carbon dioxide + Pyruvate | cytosol | 4.2.99.20, 2.2.1.9 | - | -
O-succinylbenzoate-CoA synthase | 2-Succinyl-6-hydroxy-2,4-cyclohexadiene-1-carboxylate => Water + o-Succinylbenzoate | cytosol | 4.2.1.- | 1116132.3.3196.peg | -
o-succinylbenzoate-CoA ligase | ATP + Coenzyme A + o-Succinylbenzoate => AMP + Diphosphate + O-Succinylbenzoyl-CoA | cytosol | 6.2.1.26 | 1116132.3.3195.peg | -
1,4-dihydroxy-2-naphthoyl-CoA synthase | proton + O-Succinylbenzoyl-CoA => 1,4-Dihydroxy-2-naphthoyl-CoA + Water | cytosol | - | ECMP0215527_RS16185 | -
1,4-dihydroxy-2-naphthoyl-CoA hydrolase | 1,4-Dihydroxy-2-naphthoyl-CoA + Water => Coenzyme A + 1,4-Dihydroxy-2-naphthoate + proton | cytosol | - | 1116132.3.2581.peg | -
naphthoate synthase | O-Succinylbenzoyl-CoA => Coenzyme A + 1,4-Dihydroxy-2-naphthoate | cytosol | 4.1.3.36 | 1116132.3.3197.peg | -
isochorismate synthase | chorismate <=> Isochorismate | cytosol | 5.4.99.6 | 1116132.3.3200.peg | -
2-succinyl-5-enolpyruvyl-6-hydroxy-3-cyclohexene-1-carboxylic-acid synthase | 2-Oxoglutarate + proton + Isochorismate => 2-Succinyl-5-enolpyruvyl-6-hydroxy-3-cyclohexene-1-carboxylate + Carbon dioxide | cytosol | 2.2.1.9 | 1116132.3.3199.peg | -
2-succinyl-6-hydroxy-2,4-cyclohexadiene-1-carboxylate synthase | 2-Succinyl-5-enolpyruvyl-6-hydroxy-3-cyclohexene-1-carboxylate => 2-Succinyl-6-hydroxy-2,4-cyclohexadiene-1-carboxylate + Pyruvate | cytosol | 4.2.99.20 | 1116132.3.3198.peg | -